Beta-alanine metabolism in Saccharomyces cerevisiae S288C
Subsystem of The Consensus Genome-Scale Metabolic Model of Yeast (hongzhonglu/digital_cell_course), a genome-scale metabolic model of Saccharomyces cerevisiae S288C. It holds 4 reactions and 3 genes.

reaction | equation | compartment | EC | gene rule | PMID
aldehyde dehydrogenase (3-aminopropanal, NAD) | 3-aminopropanal + H2O + NAD → beta-alanine + 2 H+ + NADH | cytoplasm | 1.2.1.3 | HFD1 [YMR110C] or ALD3 [YMR169C] or ALD2 [YMR170C] | 12586697
beta-alanine:2-oxoglutarate aminotransferase | 2-oxoglutarate + beta-alanine ⇌ L-glutamate + 3-oxopropanoate | cytoplasm | 2.6.1.19, 2.6.1.55 | - | -
3-Oxopropanoate:NAD+ oxidoreductase (decarboxylating, CoA-acetylating) | CoA + NAD + 3-oxopropanoate → acetyl-CoA + CO2 + NADH | cytoplasm | 1.2.1.-, 1.2.1.18, 1.2.1.27 | - | -
3-Oxopropanoate:NADP+ oxidoreductase (decarboxylating, CoA-acetylating) | CoA + NADP(+) + 3-oxopropanoate → acetyl-CoA + CO2 + NADPH | cytoplasm | 1.2.1.-, 1.2.1.18 | - | -

Genes: HFD1, ALD3, ALD2